# Biosynthesis of secondary metabolites - Agathobacter rectalis ATCC 33656 (part 1 of 2)
KEGG pathway ere01110
Organism: Agathobacter rectalis ATCC 33656 (Prokaryotes > Bacteria > Clostridia > Agathobacter)
The steps and any description are KEGG's general ones. This genome's genes are matched to them by orthology.
Class: Pathway map

Valine/isoleucine biosynthesis, pyruvate => valine / 2-oxobutanoate => isoleucine (module M00019, complete in this genome):
(1) Pyruvate <=> (S)-2-Acetolactate. (S)-2-Acetolactate + CO2 <=> 2 Pyruvate (R00226, EC 2.2.1.6). Catalysed by acetolactate synthase I/II/III large subunit: EUBREC_1250, EUBREC_1876; acetolactate synthase I/III small subunit: EUBREC_1251, EUBREC_2001.
(2) (S)-2-Acetolactate <=> 3-Hydroxy-3-methyl-2-oxobutanoic acid (R05071, EC 1.1.1.86). Catalysed by ketol-acid reductoisomerase: EUBREC_2000.
(3) 3-Hydroxy-3-methyl-2-oxobutanoic acid <=> (R)-2,3-Dihydroxy-3-methylbutanoate. (R)-2,3-Dihydroxy-3-methylbutanoate + NADP+ <=> 3-Hydroxy-3-methyl-2-oxobutanoic acid + NADPH + H+ (R04440, EC 1.1.1.86). Catalysed by ketol-acid reductoisomerase: EUBREC_2000.
  Alternative to steps 2-3: (S)-2-Acetolactate => (R)-2,3-Dihydroxy-3-methylbutanoate. (R)-2,3-Dihydroxy-3-methylbutanoate + NADP+ <=> (S)-2-Acetolactate + NADPH + H+ (R04439, EC 1.1.1.86). Catalysed by ketol-acid reductoisomerase: EUBREC_2000.
(4) (R)-2,3-Dihydroxy-3-methylbutanoate <=> 3-Methyl-2-oxobutanoic acid. (R)-2,3-Dihydroxy-3-methylbutanoate <=> 3-Methyl-2-oxobutanoic acid + H2O (R04441, EC 4.2.1.9). Catalysed by dihydroxy-acid dehydratase: EUBREC_1877.
(5) 3-Methyl-2-oxobutanoic acid <=> L-Valine. L-Valine + 2-Oxoglutarate <=> 3-Methyl-2-oxobutanoic acid + L-Glutamate (R01214, EC 2.6.1.42). Catalysed by branched-chain amino acid aminotransferase: EUBREC_2380.
(6) New starting compound: 2-Oxobutanoate <=> (S)-2-Aceto-2-hydroxybutanoate. Pyruvate + 2-Oxobutanoate <=> (S)-2-Aceto-2-hydroxybutanoate + CO2 (R08648, EC 2.2.1.6). Catalysed by acetolactate synthase I/II/III large subunit: EUBREC_1250, EUBREC_1876; acetolactate synthase I/III small subunit: EUBREC_1251, EUBREC_2001.
(7) (S)-2-Aceto-2-hydroxybutanoate <=> (R)-3-Hydroxy-3-methyl-2-oxopentanoate (R05069, EC 1.1.1.86). Catalysed by ketol-acid reductoisomerase: EUBREC_2000.
(8) (R)-3-Hydroxy-3-methyl-2-oxopentanoate <=> (R)-2,3-Dihydroxy-3-methylpentanoate. (R)-2,3-Dihydroxy-3-methylpentanoate + NADP+ <=> (R)-3-Hydroxy-3-methyl-2-oxopentanoate + NADPH + H+ (R05068, EC 1.1.1.86). Catalysed by ketol-acid reductoisomerase: EUBREC_2000.
(9) (R)-2,3-Dihydroxy-3-methylpentanoate <=> (S)-3-Methyl-2-oxopentanoic acid. (R)-2,3-Dihydroxy-3-methylpentanoate <=> (S)-3-Methyl-2-oxopentanoic acid + H2O (R05070, EC 4.2.1.9). Catalysed by dihydroxy-acid dehydratase: EUBREC_1877.
(10) (S)-3-Methyl-2-oxopentanoic acid <=> L-Isoleucine. L-Isoleucine + 2-Oxoglutarate <=> (S)-3-Methyl-2-oxopentanoic acid + L-Glutamate (R02199, EC 2.6.1.42). Catalysed by branched-chain amino acid aminotransferase: EUBREC_2380.

Histidine biosynthesis, PRPP => histidine (module M00026, complete in this genome):
(1) 5-Phospho-alpha-D-ribose 1-diphosphate <=> 1-(5-Phospho-D-ribosyl)-ATP. 1-(5-Phospho-D-ribosyl)-ATP + Diphosphate <=> ATP + 5-Phospho-alpha-D-ribose 1-diphosphate (R01071, EC 2.4.2.17). Catalysed by ATP phosphoribosyltransferase: EUBREC_1686; ATP phosphoribosyltransferase regulatory subunit: EUBREC_1685.
(2) 1-(5-Phospho-D-ribosyl)-ATP <=> Phosphoribosyl-AMP. 1-(5-Phospho-D-ribosyl)-ATP + H2O <=> Phosphoribosyl-AMP + Diphosphate (R04035, EC 3.6.1.31). Catalysed by phosphoribosyl-AMP cyclohydrolase / phosphoribosyl-ATP pyrophosphohydrolase: EUBREC_1689.
(3) Phosphoribosyl-AMP <=> 5-(5-Phospho-D-ribosylaminoformimino)-1-(5-phosphoribosyl)-imidazole-4-carboxamide. Phosphoribosyl-AMP + H2O <=> 5-(5-Phospho-D-ribosylaminoformimino)-1-(5-phosphoribosyl)-imidazole-4-carboxamide (R04037, EC 3.5.4.19). Catalysed by phosphoribosyl-AMP cyclohydrolase / phosphoribosyl-ATP pyrophosphohydrolase: EUBREC_1689.
(4) 5-(5-Phospho-D-ribosylaminoformimino)-1-(5-phosphoribosyl)-imidazole-4-carboxamide <=> N-(5'-Phospho-D-1'-ribulosylformimino)-5-amino-1-(5''-phospho-D-ribosyl)-4-imidazolecarboxamide (R04640, EC 5.3.1.16). Catalysed by phosphoribosylformimino-5-aminoimidazole carboxamide ribotide isomerase: APG10 (albino and pale green 10) (EUBREC_2544).
(5) N-(5'-Phospho-D-1'-ribulosylformimino)-5-amino-1-(5''-phospho-D-ribosyl)-4-imidazolecarboxamide <=> D-erythro-1-(Imidazol-4-yl)glycerol 3-phosphate. N-(5'-Phospho-D-1'-ribulosylformimino)-5-amino-1-(5''-phospho-D-ribosyl)-4-imidazolecarboxamide + L-Glutamine <=> D-erythro-1-(Imidazol-4-yl)glycerol 3-phosphate + 1-(5'-Phosphoribosyl)-5-amino-4-imidazolecarboxamide + L-Glutamate (R04558, EC 4.3.2.10). Catalysed by imidazole glycerol-phosphate synthase subunit HisF: EUBREC_1468; imidazole glycerol-phosphate synthase subunit HisH: EUBREC_1467.
(6) D-erythro-1-(Imidazol-4-yl)glycerol 3-phosphate <=> 3-(Imidazol-4-yl)-2-oxopropyl phosphate. D-erythro-1-(Imidazol-4-yl)glycerol 3-phosphate <=> 3-(Imidazol-4-yl)-2-oxopropyl phosphate + H2O (R03457, EC 4.2.1.19). Catalysed by imidazoleglycerol-phosphate dehydratase: EUBREC_1688.
(7) 3-(Imidazol-4-yl)-2-oxopropyl phosphate <=> L-Histidinol phosphate. L-Histidinol phosphate + 2-Oxoglutarate <=> 3-(Imidazol-4-yl)-2-oxopropyl phosphate + L-Glutamate (R03243, EC 2.6.1.9). Catalysed by histidinol-phosphate aminotransferase: EUBREC_1390.
(8) L-Histidinol phosphate <=> L-Histidinol. L-Histidinol phosphate + H2O <=> L-Histidinol + Orthophosphate (R03013, EC 3.1.3.15). Catalysed by histidinol-phosphatase (PHP family): EUBREC_1520, EUBREC_2801.
(9) L-Histidinol <=> L-Histidinal. L-Histidinol + NAD+ <=> L-Histidinal + NADH + H+ (R03012, EC 1.1.1.23). Catalysed by histidinol dehydrogenase: EUBREC_1687.
(10) L-Histidinal <=> L-Histidine. L-Histidinal + H2O + NAD+ <=> L-Histidine + NADH + H+ (R01163, EC 1.1.1.23). Catalysed by histidinol dehydrogenase: EUBREC_1687.

C5 isoprenoid biosynthesis, non-mevalonate pathway (module M00096, complete in this genome):
(1) D-Glyceraldehyde 3-phosphate + Pyruvate <=> 1-Deoxy-D-xylulose 5-phosphate. Pyruvate + D-Glyceraldehyde 3-phosphate <=> 1-Deoxy-D-xylulose 5-phosphate + CO2 (R05636, EC 2.2.1.7). Catalysed by 1-deoxy-D-xylulose-5-phosphate synthase: EUBREC_1726, EUBREC_2209.
(2) 1-Deoxy-D-xylulose 5-phosphate <=> 2-C-Methyl-D-erythritol 4-phosphate. 2-C-Methyl-D-erythritol 4-phosphate + NADP+ <=> 1-Deoxy-D-xylulose 5-phosphate + NADPH + H+ (R05688, EC 1.1.1.267). Catalysed by 1-deoxy-D-xylulose-5-phosphate reductoisomerase: EUBREC_1767.
(3) 2-C-Methyl-D-erythritol 4-phosphate <=> 4-(Cytidine 5'-diphospho)-2-C-methyl-D-erythritol. 2-C-Methyl-D-erythritol 4-phosphate + CTP <=> 4-(Cytidine 5'-diphospho)-2-C-methyl-D-erythritol + Diphosphate (R05633, EC 2.7.7.60). Catalysed by 2-C-methyl-D-erythritol 4-phosphate cytidylyltransferase: EUBREC_0842.
(4) 4-(Cytidine 5'-diphospho)-2-C-methyl-D-erythritol <=> 2-Phospho-4-(cytidine 5'-diphospho)-2-C-methyl-D-erythritol. 4-(Cytidine 5'-diphospho)-2-C-methyl-D-erythritol + ATP <=> 2-Phospho-4-(cytidine 5'-diphospho)-2-C-methyl-D-erythritol + ADP (R05634, EC 2.7.1.148). Catalysed by 4-diphosphocytidyl-2-C-methyl-D-erythritol kinase: EUBREC_0999.
(5) 2-Phospho-4-(cytidine 5'-diphospho)-2-C-methyl-D-erythritol <=> 2-C-Methyl-D-erythritol 2,4-cyclodiphosphate. 2-Phospho-4-(cytidine 5'-diphospho)-2-C-methyl-D-erythritol <=> 2-C-Methyl-D-erythritol 2,4-cyclodiphosphate + CMP (R05637, EC 4.6.1.12). Catalysed by 2-C-methyl-D-erythritol 2,4-cyclodiphosphate synthase: EUBREC_1445.
(6) 2-C-Methyl-D-erythritol 2,4-cyclodiphosphate <=> 1-Hydroxy-2-methyl-2-butenyl 4-diphosphate. 2-C-Methyl-D-erythritol 2,4-cyclodiphosphate + 2 Reduced ferredoxin <=> 1-Hydroxy-2-methyl-2-butenyl 4-diphosphate + H2O + 2 Oxidized ferredoxin (R08689, EC 1.17.7.1). Catalysed by (E)-4-hydroxy-3-methylbut-2-enyl-diphosphate synthase: EUBREC_1765. Alternatively: 1-Hydroxy-2-methyl-2-butenyl 4-diphosphate + H2O + Oxidized flavodoxin <=> 2-C-Methyl-D-erythritol 2,4-cyclodiphosphate + Reduced flavodoxin (R10859, EC 1.17.7.3). Catalysed by (E)-4-hydroxy-3-methylbut-2-enyl-diphosphate synthase: EUBREC_1765.
(7) 1-Hydroxy-2-methyl-2-butenyl 4-diphosphate <=> Isopentenyl diphosphate. 1-Hydroxy-2-methyl-2-butenyl 4-diphosphate + 2 Reduced ferredoxin + 2 H+ <=> Isopentenyl diphosphate + 2 Oxidized ferredoxin + H2O (R05884, EC 1.17.7.4). Catalysed by 4-hydroxy-3-methylbut-2-en-1-yl diphosphate reductase: EUBREC_1637.
(8) Isopentenyl diphosphate <=> Dimethylallyl diphosphate (R01123, EC 5.3.3.2). Catalysed by isopentenyl-diphosphate Delta-isomerase: EUBREC_0755.

Lysine biosynthesis, DAP aminotransferase pathway, aspartate => lysine (module M00527, complete in this genome):
(1) L-Aspartate <=> 4-Phospho-L-aspartate. ATP + L-Aspartate <=> ADP + 4-Phospho-L-aspartate (R00480, EC 2.7.2.4). Catalysed by aspartate kinase: EUBREC_2796.
(2) 4-Phospho-L-aspartate <=> L-Aspartate 4-semialdehyde. L-Aspartate 4-semialdehyde + Orthophosphate + NADP+ <=> 4-Phospho-L-aspartate + NADPH + H+ (R02291, EC 1.2.1.11). Catalysed by aspartate-semialdehyde dehydrogenase: EUBREC_2152.
(3) L-Aspartate 4-semialdehyde <=> (2S,4S)-4-Hydroxy-2,3,4,5-tetrahydrodipicolinate. L-Aspartate 4-semialdehyde + Pyruvate <=> (2S,4S)-4-Hydroxy-2,3,4,5-tetrahydrodipicolinate + H2O (R10147, EC 4.3.3.7). Catalysed by 4-hydroxy-tetrahydrodipicolinate synthase: EUBREC_1206, EUBREC_1479, EUBREC_2535.
(4) (2S,4S)-4-Hydroxy-2,3,4,5-tetrahydrodipicolinate <=> 2,3,4,5-Tetrahydrodipicolinate. 2,3,4,5-Tetrahydrodipicolinate + NAD+ + H2O <=> (2S,4S)-4-Hydroxy-2,3,4,5-tetrahydrodipicolinate + NADH + H+ (R04198, EC 1.17.1.8). Catalysed by 4-hydroxy-tetrahydrodipicolinate reductase: EUBREC_2534. Alternatively: 2,3,4,5-Tetrahydrodipicolinate + NADP+ + H2O <=> (2S,4S)-4-Hydroxy-2,3,4,5-tetrahydrodipicolinate + NADPH + H+ (R04199, EC 1.17.1.8). Catalysed by 4-hydroxy-tetrahydrodipicolinate reductase: EUBREC_2534.
(5) 2,3,4,5-Tetrahydrodipicolinate <=> LL-2,6-Diaminoheptanedioate. LL-2,6-Diaminoheptanedioate + 2-Oxoglutarate <=> 2,3,4,5-Tetrahydrodipicolinate + L-Glutamate + H2O (R07613, EC 2.6.1.83). Catalysed by LL-diaminopimelate aminotransferase: EUBREC_2541.
(6) LL-2,6-Diaminoheptanedioate <=> meso-2,6-Diaminoheptanedioate (R02735, EC 5.1.1.7). Catalysed by diaminopimelate epimerase: EUBREC_1477.
(7) meso-2,6-Diaminoheptanedioate <=> L-Lysine. meso-2,6-Diaminoheptanedioate <=> L-Lysine + CO2 (R00451, EC 4.1.1.20). Catalysed by diaminopimelate decarboxylase: EUBREC_1457.

Tryptophan biosynthesis, chorismate => tryptophan (module M00023, complete in this genome):
(1) Chorismate <=> Anthranilate. Chorismate + Ammonia <=> Anthranilate + Pyruvate + H2O (R00985, EC 4.1.3.27). Catalysed by anthranilate synthase component I: EUBREC_2980; anthranilate synthase component II: EUBREC_2979. Alternatively: Chorismate + L-Glutamine <=> Anthranilate + Pyruvate + L-Glutamate (R00986, EC 4.1.3.27). Catalysed by anthranilate synthase component I: EUBREC_2980; anthranilate synthase component II: EUBREC_2979.
(2) Anthranilate <=> N-(5-Phospho-D-ribosyl)anthranilate. N-(5-Phospho-D-ribosyl)anthranilate + Diphosphate <=> Anthranilate + 5-Phospho-alpha-D-ribose 1-diphosphate (R01073, EC 2.4.2.18). Catalysed by anthranilate phosphoribosyltransferase: EUBREC_2978.
(3) N-(5-Phospho-D-ribosyl)anthranilate <=> 1-(2-Carboxyphenylamino)-1-deoxy-D-ribulose 5-phosphate (R03509, EC 5.3.1.24). Catalysed by phosphoribosylanthranilate isomerase: EUBREC_0263.
(4) 1-(2-Carboxyphenylamino)-1-deoxy-D-ribulose 5-phosphate <=> Indoleglycerol phosphate. 1-(2-Carboxyphenylamino)-1-deoxy-D-ribulose 5-phosphate <=> Indoleglycerol phosphate + CO2 + H2O (R03508, EC 4.1.1.48). Catalysed by indole-3-glycerol phosphate synthase: EUBREC_2977.
(5) Indoleglycerol phosphate <=> L-Tryptophan. L-Serine + Indoleglycerol phosphate <=> L-Tryptophan + D-Glyceraldehyde 3-phosphate + H2O (R02722, EC 4.2.1.20). Catalysed by tryptophan synthase alpha chain: EUBREC_2975; tryptophan synthase beta chain: EUBREC_2976.

Threonine biosynthesis, aspartate => homoserine => threonine (module M00018, complete in this genome):
(1) L-Aspartate <=> 4-Phospho-L-aspartate. Reaction R00480 (EUBREC_2796), as in step 1 of module M00527.
(2) 4-Phospho-L-aspartate <=> L-Aspartate 4-semialdehyde. Reaction R02291 (EUBREC_2152), as in step 2 of module M00527.
(3) L-Aspartate 4-semialdehyde <=> L-Homoserine. L-Homoserine + NAD+ <=> L-Aspartate 4-semialdehyde + NADH + H+ (R01773, EC 1.1.1.3). Catalysed by homoserine dehydrogenase: EUBREC_0724. Alternatively: L-Homoserine + NADP+ <=> L-Aspartate 4-semialdehyde + NADPH + H+ (R01775, EC 1.1.1.3). Catalysed by homoserine dehydrogenase: EUBREC_0724.
(4) L-Homoserine <=> O-Phospho-L-homoserine. ATP + L-Homoserine <=> ADP + O-Phospho-L-homoserine (R01771, EC 2.7.1.39). Catalysed by phosphoserine / homoserine phosphotransferase: EUBREC_2971.
(5) O-Phospho-L-homoserine <=> L-Threonine. O-Phospho-L-homoserine + H2O <=> L-Threonine + Orthophosphate (R01466, EC 4.2.3.1). Catalysed by threonine synthase: EUBREC_1992.

Leucine biosynthesis, 2-oxoisovalerate => 2-oxoisocaproate (module M00432, complete in this genome):
(1) 3-Methyl-2-oxobutanoic acid + Acetyl-CoA <=> alpha-Isopropylmalate. alpha-Isopropylmalate + CoA <=> Acetyl-CoA + 3-Methyl-2-oxobutanoic acid + H2O (R01213, EC 2.3.3.13). Catalysed by 2-isopropylmalate synthase: EUBREC_2332.
(2) alpha-Isopropylmalate <=> (2R,3S)-3-Isopropylmalate. alpha-Isopropylmalate <=> 2-Isopropylmaleate + H2O (R03968, EC 4.2.1.33). Catalysed by 3-isopropylmalate/(R)-2-methylmalate dehydratase large subunit: EUBREC_1996; 3-isopropylmalate/(R)-2-methylmalate dehydratase small subunit: EUBREC_1995. Then: (2R,3S)-3-Isopropylmalate <=> 2-Isopropylmaleate + H2O (R04001, EC 4.2.1.33). Catalysed by 3-isopropylmalate/(R)-2-methylmalate dehydratase large subunit: EUBREC_1996; 3-isopropylmalate/(R)-2-methylmalate dehydratase small subunit: EUBREC_1995.
(3) (2R,3S)-3-Isopropylmalate => 4-Methyl-2-oxopentanoate. (2R,3S)-3-Isopropylmalate + NAD+ <=> (2S)-2-Isopropyl-3-oxosuccinate + NADH + H+ (R04426, EC 1.1.1.85). Catalysed by 3-isopropylmalate dehydrogenase: EUBREC_1878. Then: 4-Methyl-2-oxopentanoate + CO2 <=> (2S)-2-Isopropyl-3-oxosuccinate (R01652). Non-enzymatic.

C10-C20 isoprenoid biosynthesis, bacteria (module M00364, complete in this genome):
(1) Dimethylallyl diphosphate + Isopentenyl diphosphate <=> Geranyl diphosphate. Dimethylallyl diphosphate + Isopentenyl diphosphate <=> Diphosphate + Geranyl diphosphate (R01658, EC 2.5.1.1). Catalysed by geranylgeranyl diphosphate synthase, type II: EUBREC_2210.
(2) Geranyl diphosphate + Isopentenyl diphosphate <=> trans,trans-Farnesyl diphosphate. Geranyl diphosphate + Isopentenyl diphosphate <=> Diphosphate + trans,trans-Farnesyl diphosphate (R02003, EC 2.5.1.10). Catalysed by geranylgeranyl diphosphate synthase, type II: EUBREC_2210.
(3) trans,trans-Farnesyl diphosphate + Isopentenyl diphosphate <=> Geranylgeranyl diphosphate. trans,trans-Farnesyl diphosphate + Isopentenyl diphosphate <=> Diphosphate + Geranylgeranyl diphosphate (R02061, EC 2.5.1.29). Catalysed by geranylgeranyl diphosphate synthase, type II: EUBREC_2210.

Cysteine biosynthesis, serine => cysteine (module M00021, complete in this genome):
(1) L-Serine <=> O-Acetyl-L-serine. L-Serine + Acetyl-CoA <=> O-Acetyl-L-serine + CoA (R00586, EC 2.3.1.30). Catalysed by serine O-acetyltransferase: EUBREC_1577, EUBREC_2657.
(2) O-Acetyl-L-serine + Hydrogen sulfide <=> L-Cysteine. O-Acetyl-L-serine + Hydrogen sulfide <=> L-Cysteine + Acetate (R00897, EC 2.5.1.47). Catalysed by cysteine synthase: EUBREC_0318, EUBREC_2477.

Riboflavin biosynthesis, plants and bacteria, GTP => riboflavin/FMN/FAD (module M00125, partly present):
(1) GTP <=> 2,5-Diamino-6-(5-phospho-D-ribosylamino)pyrimidin-4(3H)-one. GTP + 4 H2O <=> Formate + 2,5-Diamino-6-(5-phospho-D-ribosylamino)pyrimidin-4(3H)-one + 2 Orthophosphate (R00425, EC 3.5.4.25). Catalysed by 3,4-dihydroxy 2-butanone 4-phosphate synthase / GTP cyclohydrolase II: riboflavin biosynthesis (EUBREC_3130).
(2) 2,5-Diamino-6-(5-phospho-D-ribosylamino)pyrimidin-4(3H)-one <=> 5-Amino-6-(5'-phosphoribosylamino)uracil. 2,5-Diamino-6-(5-phospho-D-ribosylamino)pyrimidin-4(3H)-one + H2O <=> 5-Amino-6-(5'-phosphoribosylamino)uracil + Ammonia (R03459, EC 3.5.4.26). Catalysed by diaminohydroxyphosphoribosylaminopyrimidine deaminase / 5-amino-6-(5-phosphoribosylamino)uracil reductase: EUBREC_3132.
(3) 5-Amino-6-(5'-phosphoribosylamino)uracil <=> 5-Amino-6-(5'-phospho-D-ribitylamino)uracil. 5-Amino-6-(5'-phospho-D-ribitylamino)uracil + NADP+ <=> 5-Amino-6-(5'-phosphoribosylamino)uracil + NADPH + H+ (R03458, EC 1.1.1.193). Catalysed by diaminohydroxyphosphoribosylaminopyrimidine deaminase / 5-amino-6-(5-phosphoribosylamino)uracil reductase: EUBREC_3132.
(4) 5-Amino-6-(5'-phospho-D-ribitylamino)uracil <=> 5-Amino-6-(1-D-ribitylamino)uracil. Reaction R07280. No gene is listed for this step.
(5) New starting compound: D-Ribulose 5-phosphate <=> L-3,4-Dihydroxybutan-2-one 4-phosphate. D-Ribulose 5-phosphate <=> L-3,4-Dihydroxybutan-2-one 4-phosphate + Formate (R07281, EC 4.1.99.12). Catalysed by 3,4-dihydroxy 2-butanone 4-phosphate synthase / GTP cyclohydrolase II: riboflavin biosynthesis.
(6) 5-Amino-6-(1-D-ribitylamino)uracil + L-3,4-Dihydroxybutan-2-one 4-phosphate <=> 6,7-Dimethyl-8-(D-ribityl)lumazine. 5-Amino-6-(1-D-ribitylamino)uracil + L-3,4-Dihydroxybutan-2-one 4-phosphate <=> 6,7-Dimethyl-8-(D-ribityl)lumazine + 2 H2O + Orthophosphate (R04457, EC 2.5.1.78). Catalysed by 6,7-dimethyl-8-ribityllumazine synthase: EUBREC_3129.
(7) 6,7-Dimethyl-8-(D-ribityl)lumazine <=> Riboflavin. 2 6,7-Dimethyl-8-(D-ribityl)lumazine <=> Riboflavin + 5-Amino-6-(1-D-ribitylamino)uracil (R00066, EC 2.5.1.9). Catalysed by riboflavin synthase: EUBREC_3131.
(8) Riboflavin <=> FMN. ATP + Riboflavin <=> ADP + FMN (R00549, EC 2.7.1.26). Catalysed by riboflavin kinase / FMN adenylyltransferase: EUBREC_1939.
(9) FMN <=> FAD. ATP + FMN <=> Diphosphate + FAD (R00161, EC 2.7.7.2). Catalysed by riboflavin kinase / FMN adenylyltransferase: EUBREC_1939.

Shikimate pathway, phosphoenolpyruvate + erythrose-4P => chorismate (module M00022, partly present):
(1) Phosphoenolpyruvate + D-Erythrose 4-phosphate <=> 2-Dehydro-3-deoxy-D-arabino-heptonate 7-phosphate. Phosphoenolpyruvate + D-Erythrose 4-phosphate + H2O <=> 2-Dehydro-3-deoxy-D-arabino-heptonate 7-phosphate + Orthophosphate (R01826, EC 2.5.1.54). Catalysed by 3-deoxy-7-phosphoheptulonate synthase: EUBREC_2223.
(2) 2-Dehydro-3-deoxy-D-arabino-heptonate 7-phosphate <=> 3-Dehydroquinate. 2-Dehydro-3-deoxy-D-arabino-heptonate 7-phosphate <=> 3-Dehydroquinate + Orthophosphate (R03083, EC 4.2.3.4). Catalysed by 3-dehydroquinate synthase: EUBREC_1492.
(3) 3-Dehydroquinate <=> 3-Dehydroshikimate. 3-Dehydroquinate <=> 3-Dehydroshikimate + H2O (R03084, EC 4.2.1.10). Catalysed by 3-dehydroquinate dehydratase I: EUBREC_2841.
(4) 3-Dehydroshikimate <=> Shikimate. Reaction R02413. No gene is listed for this step.
(5) Shikimate <=> Shikimate 3-phosphate. ATP + Shikimate <=> ADP + Shikimate 3-phosphate (R02412, EC 2.7.1.71). Catalysed by shikimate kinase: EUBREC_0460, EUBREC_2836.
(6) Shikimate 3-phosphate <=> 5-O-(1-Carboxyvinyl)-3-phosphoshikimate. Phosphoenolpyruvate + Shikimate 3-phosphate <=> Orthophosphate + 5-O-(1-Carboxyvinyl)-3-phosphoshikimate (R03460, EC 2.5.1.19). Catalysed by 3-phosphoshikimate 1-carboxyvinyltransferase: EUBREC_1980.
(7) 5-O-(1-Carboxyvinyl)-3-phosphoshikimate <=> Chorismate. 5-O-(1-Carboxyvinyl)-3-phosphoshikimate <=> Chorismate + Orthophosphate (R01714, EC 4.2.3.5). Catalysed by chorismate synthase: EUBREC_1882.

Ornithine-ammonia cycle (module M00978, partly present):
(1) Ammonia <=> L-Glutamine. ATP + L-Glutamate + Ammonia <=> ADP + Orthophosphate + L-Glutamine (R00253, EC 6.3.1.2). Catalysed by glutamine synthetase: EUBREC_0701, EUBREC_2543.
(2) L-Glutamine <=> Carbamoyl phosphate. 2 ATP + L-Glutamine + HCO3- + H2O <=> 2 ADP + Orthophosphate + L-Glutamate + Carbamoyl phosphate (R00575, EC 6.3.5.5). Catalysed by carbamoyl-phosphate synthase large subunit: EUBREC_0732; carbamoyl-phosphate synthase small subunit: EUBREC_0731.
(3) Carbamoyl phosphate <=> L-Citrulline. Carbamoyl phosphate + L-Ornithine <=> Orthophosphate + L-Citrulline (R01398, EC 2.1.3.3). Catalysed by ornithine carbamoyltransferase: EUBREC_0057.
(4) L-Citrulline <=> N-(L-Arginino)succinate. ATP + L-Citrulline + L-Aspartate <=> AMP + Diphosphate + N-(L-Arginino)succinate (R01954, EC 6.3.4.5). Catalysed by argininosuccinate synthase: EUBREC_1607.
(5) N-(L-Arginino)succinate <=> L-Arginine. N-(L-Arginino)succinate <=> Fumarate + L-Arginine (R01086, EC 4.3.2.1). Catalysed by argininosuccinate lyase: EUBREC_2153.
(6) L-Arginine <=> CO2 + Ammonia. Reaction R13308. No gene is listed for this step.

Pantothenate biosynthesis, valine/L-aspartate => pantothenate (module M00119, partly present):
(1) L-Valine <=> 3-Methyl-2-oxobutanoic acid. Reaction R01214 (EUBREC_2380), as in step 5 of module M00019.
(2) 3-Methyl-2-oxobutanoic acid <=> 2-Dehydropantoate. 5,10-Methylenetetrahydrofolate + 3-Methyl-2-oxobutanoic acid + H2O <=> Tetrahydrofolate + 2-Dehydropantoate (R01226, EC 2.1.2.11). Catalysed by 3-methyl-2-oxobutanoate hydroxymethyltransferase: EUBREC_2501.
(3) 2-Dehydropantoate <=> (R)-Pantoate. Reaction R02472. No gene is listed for this step.
(4) New starting compound: L-Aspartate <=> beta-Alanine. L-Aspartate <=> beta-Alanine + CO2 (R00489, EC 4.1.1.11). Catalysed by aspartate 1-decarboxylase: EUBREC_2499.
(5) (R)-Pantoate + beta-Alanine <=> Pantothenate. ATP + (R)-Pantoate + beta-Alanine <=> AMP + Diphosphate + Pantothenate (R02473, EC 6.3.2.1). Catalysed by pantoate--beta-alanine ligase: EUBREC_2500.

Trehalose biosynthesis, D-glucose-1P => trehalose (module M00565, partly present):
(1) D-Glucose 1-phosphate <=> ADP-glucose. ATP + D-Glucose 1-phosphate <=> Diphosphate + ADP-glucose (R00948, EC 2.7.7.27). Catalysed by glucose-1-phosphate adenylyltransferase: EUBREC_0451, EUBREC_0452, EUBREC_2215, EUBREC_2216.
(2) ADP-glucose <=> Amylose. ADP-glucose + Amylose <=> ADP + Amylose (R02421, EC 2.4.1.21). Catalysed by starch synthase: EUBREC_1960, EUBREC_2169.
(3) Amylose <=> Starch (R02110, EC 2.4.1.18). Catalysed by 1,4-alpha-glucan branching enzyme: EUBREC_0027.
(4) Starch <=> Maltodextrin. Starch + n H2O <=> (n+1) Maltodextrin (R11261, EC 3.2.1.68). Catalysed by isoamylase: EUBREC_1819, EUBREC_2964.
(5) Maltodextrin <=> 1-alpha-D-[(1->4)-alpha-D-Glucosyl](n-1)-alpha-D-glucopyranoside. Reaction R01824. No gene is listed for this step.
(6) 1-alpha-D-[(1->4)-alpha-D-Glucosyl](n-1)-alpha-D-glucopyranoside <=> alpha,alpha-Trehalose. Reaction R11256. No gene is listed for this step.

Phenylalanine biosynthesis, chorismate => phenylpyruvate => phenylalanine (module M00024, partly present):
(1) Chorismate <=> Prephenate (R01715, EC 5.4.99.5). Catalysed by chorismate mutase: EUBREC_0723; chorismate mutase / prephenate dehydratase: EUBREC_1954.
(2) Prephenate <=> Phenylpyruvate. Prephenate <=> Phenylpyruvate + H2O + CO2 (R01373, EC 4.2.1.51). Catalysed by chorismate mutase / prephenate dehydratase: EUBREC_1954.
(3) Phenylpyruvate <=> L-Phenylalanine. L-Phenylalanine + 2-Oxoglutarate <=> Phenylpyruvate + L-Glutamate (R00694, EC 2.6.1.1, 2.6.1.9). Catalysed by histidinol-phosphate aminotransferase: EUBREC_1390; aspartate aminotransferase: EUBREC_0560.

Further reactions:
  Acetyl-CoA <=> Acetoacetyl-CoA. 2 Acetyl-CoA <=> CoA + Acetoacetyl-CoA (R00238, EC 2.3.1.9). Catalysed by acetyl-CoA C-acetyltransferase: EUBREC_0733.
  L-Glutamate <=> L-Glutamyl-tRNA(Glu). tRNA(Glu) + L-Glutamate + ATP <=> L-Glutamyl-tRNA(Glu) + Diphosphate + AMP (R05578, EC 6.1.1.17). Catalysed by glutamyl-tRNA synthetase: EUBREC_1822.
  Porphobilinogen <=> Hydroxymethylbilane. 4 Porphobilinogen + H2O <=> Hydroxymethylbilane + 4 Ammonia (R00084, EC 2.5.1.61). Catalysed by hydroxymethylbilane synthase: EUBREC_0903.
  Hydroxymethylbilane <=> Uroporphyrinogen III. Hydroxymethylbilane <=> Uroporphyrinogen III + H2O (R03165, EC 4.2.1.75). Catalysed by uroporphyrinogen III methyltransferase / synthase: EUBREC_0904.
  2-Phosphoglycolate <=> Glycolate. 2-Phosphoglycolate + H2O <=> Glycolate + Orthophosphate (R01334, EC 3.1.3.18). Catalysed by phosphoglycolate phosphatase: EUBREC_0355, EUBREC_1128, EUBREC_2276.
  Glycine <=> L-Serine. 5,10-Methylenetetrahydrofolate + Glycine + H2O <=> Tetrahydrofolate + L-Serine (R00945, EC 2.1.2.1). Catalysed by glycine hydroxymethyltransferase: EUBREC_1119.
  Uroporphyrinogen III <=> Precorrin 2. 2 S-Adenosyl-L-methionine + Uroporphyrinogen III <=> 2 S-Adenosyl-L-homocysteine + Precorrin 2 (R03194, EC 2.1.1.107). Catalysed by uroporphyrinogen III methyltransferase / synthase: EUBREC_0904.
  Precorrin 2 <=> Sirohydrochlorin. Precorrin 2 + NAD+ <=> Sirohydrochlorin + NADH + H+ (R03947, EC 1.3.1.76). Catalysed by precorrin-2 dehydrogenase: EUBREC_0902.
  Anthraniloyl-CoA <=> 2-Methylquinolin-4-ol. Anthraniloyl-CoA + 2 Malonyl-CoA <=> 2-Methylquinolin-4-ol + 3 CO2 + 3 CoA (R12049, EC 2.3.1.-). Catalysed by acyl carrier protein: EUBREC_1028, EUBREC_1499, EUBREC_3148.
  Indoleglycerol phosphate <=> Indole. Indoleglycerol phosphate <=> Indole + D-Glyceraldehyde 3-phosphate (R02340, EC 4.2.1.20). Catalysed by tryptophan synthase alpha chain: EUBREC_2975; tryptophan synthase beta chain: EUBREC_2976.
  L-Methionine <=> S-Adenosyl-L-methionine. Orthophosphate + Diphosphate + S-Adenosyl-L-methionine <=> ATP + L-Methionine + H2O (R00177, EC 2.5.1.6). Catalysed by S-adenosylmethionine synthetase: EUBREC_0463.
  Acetyl-CoA + Oxaloacetate <=> Citrate. Citrate + CoA <=> Acetyl-CoA + H2O + Oxaloacetate (R00351, EC 2.3.3.1, 2.3.3.3, 2.3.3.5). Catalysed by citrate synthase: EUBREC_1175, EUBREC_3489; citrate (Re)-synthase: EUBREC_1970.
  Citrate <=> cis-Aconitate. Citrate <=> cis-Aconitate + H2O (R01325, EC 4.2.1.3). Catalysed by aconitate hydratase: EUBREC_0024.
  cis-Aconitate <=> Isocitrate. Isocitrate <=> cis-Aconitate + H2O (R01900, EC 4.2.1.3). Catalysed by aconitate hydratase: EUBREC_0024.
  L-Arogenate <=> L-Phenylalanine. L-Arogenate <=> L-Phenylalanine + H2O + CO2 (R00691, EC 4.2.1.51). Catalysed by chorismate mutase / prephenate dehydratase: EUBREC_1954.
